Cardiolipin Biosynthesis CL(i-12:0/i-24:0/18:2(9Z,11Z)/a-15:0) (SMP0054618, PW055526)

Organism: Homo sapiens
Category: Disease

Reactions and transport:
1. NADH + Dihydroxyacetone phosphate + Hydrogen Ion => NAD + Glycerol 3-phosphate; enzyme: Glycerol-3-phosphate dehydrogenase [NAD(+)], cytoplasmic (GPD1)
2. Isododecanoyl-CoA + Glycerol 3-phosphate => Coenzyme A + LPA(i-12:0/0:0); enzyme: Glycerol-3-phosphate acyltransferase 1, mitochondrial (GPAM)
3. LPA(i-12:0/0:0) + Isotetracosanoyl-CoA => Coenzyme A + PA(i-12:0/i-24:0); enzyme: 1-acyl-sn-glycerol-3-phosphate acyltransferase epsilon (AGPAT5)
4. PA(i-12:0/i-24:0) + Cytidine triphosphate => CDP-DG(i-12:0/i-24:0) + Pyrophosphate; enzyme: Phosphatidate cytidylyltransferase 2 (CDS2); EC 2.7.7.41
5. CDP-DG(i-12:0/i-24:0) + Glycerol 3-phosphate => Cytidine monophosphate + PGP(i-12:0/i-24:0); enzyme: CDP-diacylglycerol--glycerol-3-phosphate 3-phosphatidyltransferase, mitochondrial (PGS1); EC 2.7.8.5
6. Water + PGP(i-12:0/i-24:0) => PG(i-12:0/i-24:0) + Phosphate; enzyme: Phosphatidylglycerophosphatase and protein-tyrosine phosphatase 1 (PTPMT1)
7. PG(i-12:0/i-24:0) + CDP-DG(18:2(9Z,11Z)/a-15:0) => Cytidine monophosphate + CL(i-12:0/i-24:0/18:2(9Z,11Z)/a-15:0); enzyme: Cardiolipin synthase (CRLS1)

Linked pathways:
Glycolysis via Dihydroxyacetone phosphate

Proteins:
Phosphatidate cytidylyltransferase 2 (CDS2, O95674); Cardiolipin synthase (CRLS1, Q9UJA2); CDP-diacylglycerol--glycerol-3-phosphate 3-phosphatidyltransferase, mitochondrial (PGS1, Q32NB8); Glycerol-3-phosphate acyltransferase 1, mitochondrial (GPAM, Q9HCL2); Glycerol-3-phosphate dehydrogenase [NAD(+)], cytoplasmic (GPD1, P21695); Phosphatidylglycerophosphatase and protein-tyrosine phosphatase 1 (PTPMT1, Q8WUK0); 1-acyl-sn-glycerol-3-phosphate acyltransferase epsilon (AGPAT5, Q9NUQ2)

Metabolites:
CDP-DG(18:2(9Z,11Z)/a-15:0); CDP-DG(i-12:0/i-24:0); CL(i-12:0/i-24:0/18:2(9Z,11Z)/a-15:0); Coenzyme A; Cytidine monophosphate; Cytidine triphosphate; Dihydroxyacetone phosphate; Glycerol 3-phosphate; Hydrogen Ion; Isododecanoyl-CoA; Isotetracosanoyl-CoA; LPA(i-12:0/0:0); NAD; NADH; PA(i-12:0/i-24:0); PG(i-12:0/i-24:0); PGP(i-12:0/i-24:0); Phosphate; Pyrophosphate; Water

Description:
Cardiolipin (CL) is an important component of the inner mitochondrial membrane where it constitutes about 20% of the total lipid composition. It is essential for the optimal function of numerous enzymes that are involved in mitochondrial energy metabolism. (Wikipedia) Cardiolipin biosynthesis occurs mainly in the mitochondria, but there also exists an alternative synthesis route for CDP-diacylglycerol that takes place in the endoplasmic reticulum. This second route may supplement this pathway. All membrane-localized enzymes are coloured dark green in the image. First, dihydroxyacetone phosphate (or glycerone phosphate) from glycolysis is used by the cytosolic enzyme glycerol-3-phosphate dehydrogenase [NAD(+)] to synthesize sn-glycerol 3-phosphate. Second, the mitochondrial outer membrane enzyme glycerol-3-phosphate acyltransferase esterifies an acyl-group to the sn-1 position of sn-glycerol 3-phosphate to form 1-acyl-sn-glycerol 3-phosphate (lysophosphatidic acid or LPA). Third, the enzyme 1-acyl-sn-glycerol-3-phosphate acyltransferase converts LPA into phosphatidic acid (PA or 1,2-diacyl-sn-glycerol 3-phosphate) by esterifying an acyl-group to the sn-2 position of the glycerol backbone. PA is then transferred to the inner mitochondrial membrane to continue cardiolipin synthesis. Fourth, magnesium-dependent phosphatidate cytidylyltransferase catalyzes the conversion of PA into CDP-diacylglycerol. Fifth, CDP-diacylglycerol--glycerol-3-phosphate 3-phosphatidyltransferase synthesizes phosphatidylglycerophosphate (PGP). Sixth, phosphatidylglycerophosphatase and protein-tyrosine phosphatase dephosphorylates PGP to form phosphatidylglycerol (PG). Last, cardiolipin synthase catalyzes the synthesis of cardiolipin by transferring a phosphatidyl group from a second CDP-diacylglycerol to PG. It requires a divalent metal cation cofactor. Newly synthesized cardiolipins undergo remodeling, a process carried out by the enzyme tafazzin. A mutated tafazzin gene disrupts this post-synthetic remodeling and causes Barth syndrome (BTHS), an X-linked human disease (PMID: 16973164). BTHS patients seem to lack acyl specificity and consequently, many potential cardiolipin species can exist (PMID: 16226238).

References:
PMID 16678169, PMID 21173190, PMID 22409430, PMID 18238778, PMID 16460752, PMID 24549054, PMID 7772607, PMID 14702039, PMID 17974005